L-Ndelta-acetylornithine biosynthesis in an organism or community that the file does not name
Subsystem of output_orthofinder_from_sf301 (PaulineGHG/aucomana), a genome-scale metabolic model of an organism or community that the file does not name. It holds 3 reactions and 3 genes.

1. Ornithine--oxo-glutarate aminotransferase (ORNITHINE-GLU-AMINOTRANSFERASE-RXN)
   L-ornithine + 2-oxoglutarate <=> L-glutamate + L-glutamate-5-semialdehyde  (cytosol)
   Genes: c3828

2. gamma-glutamate kinase (GLUTKIN-RXN)
   L-glutamate + ATP => γ-L-glutamyl 5-phosphate + ADP  (cytosol)
   Genes: c0389

3. gamma-glutamylphosphate reductase (GLUTSEMIALDEHYDROG-RXN)
   γ-L-glutamyl 5-phosphate + NADPH + H+ => NADP+ + L-glutamate-5-semialdehyde + phosphate  (cytosol)
   Genes: c0390